Inner Membrane Transport (SMP0496874)

Organism: Pseudomonas monteilii QM
Category: Metabolite Pathway / Metabolic
Propagated by homology from SMP0000808

Summary:
This pathway is a compilation of Escherichia coli inner membrane transport complexes that transport compounds from the periplasmic space into the cytosol. Many compound classes are carried by these inner membrane transport complexes including sugars, amino acids, and lipids.